Cardiolipin Biosynthesis CL(13:0/i-18:0/i-24:0/i-24:0) (SMP0272946)

Organism: Mus musculus
Category: Metabolite Pathway / Metabolic

Description:
Cardiolipin (CL) is an important component of the inner mitochondrial membrane where it constitutes about 20% of the total lipid composition. It is essential for the optimal function of numerous enzymes that are involved in mitochondrial energy metabolism (Wikipedia). Cardiolipin biosynthesis occurs mainly in the mitochondria, but there also exists an alternative synthesis route for CDP-diacylglycerol that takes place in the endoplasmic reticulum. This second route may supplement this pathway. All membrane-localized enzymes are coloured dark green in the image. First, dihydroxyacetone phosphate (or glycerone phosphate) from glycolysis is used by the cytosolic enzyme glycerol-3-phosphate dehydrogenase [NAD(+)] to synthesize sn-glycerol 3-phosphate. Second, the mitochondrial outer membrane enzyme glycerol-3-phosphate acyltransferase esterifies an acyl-group to the sn-1 position of sn-glycerol 3-phosphate to form 1-acyl-sn-glycerol 3-phosphate (lysophosphatidic acid or LPA). Third, the enzyme 1-acyl-sn-glycerol-3-phosphate acyltransferase converts LPA into phosphatidic acid (PA or 1,2-diacyl-sn-glycerol 3-phosphate) by esterifying an acyl-group to the sn-2 position of the glycerol backbone. PA is then transferred to the inner mitochondrial membrane to continue cardiolipin synthesis. Fourth, magnesium-dependent phosphatidate cytidylyltransferase catalyzes the conversion of PA into CDP-diacylglycerol. Fifth, CDP-diacylglycerol--glycerol-3-phosphate 3-phosphatidyltransferase synthesizes phosphatidylglycerophosphate (PGP). Sixth, phosphatidylglycerophosphatase and protein-tyrosine phosphatase dephosphorylates PGP to form phosphatidylglycerol (PG). Last, cardiolipin synthase catalyzes the synthesis of cardiolipin by transferring a phosphatidyl group from a second CDP-diacylglycerol to PG. It requires a divalent metal cation cofactor.

References:
PMID 3027100, PMID 3755721, PMID 3015943, PMID 1721057, PMID 16682971, PMID 16141072